Path2Models BMID000000140674: Aminoacyl-tRNA biosynthesis
Organism: Methanospirillum hungatei JF-1 (strain ATCC 27890 / DSM 864 / NBRC 100397 / JF-1)
27 reactions and 49 genes.
The model assigns no subsystems; reactions are grouped by the KEGG pathway of their KEGG reaction, so a group may be only a fragment of its pathway. Arrows are two-way because the pipeline did not curate directions.

- H(+) + ATP + L-cysteine zwitterion + tRNA(Cys) ⇌ diphosphate(3-) + AMP + L-cysteinyl-tRNA(Cys) in the intracellular. L-Cysteine:tRNA(Cys) ligase (AMP-forming) (EC 6.1.1.16), encoded by cysS or MetaCyc_GH0L_2198_MONOMER.
- hydrogen sulfide + O-Phosphoseryl-tRNA(Cys) ⇌ phosphate + L-cysteinyl-tRNA(Cys) in the intracellular. O-phospho-L-seryl-tRNACys:hydrogen sulfide 2-aminopropanoate transferase (EC 2.5.1.73), encoded by pscS or pscS.
- ATP + L-glutamate + tRNA(Glu) ⇌ diphosphate(3-) + AMP + L-glutamyl-tRNA(Glu) in the intracellular. L-glutamate:tRNA(Glu) ligase (AMP-forming) (EC 6.1.1.17, 6.1.1.24), encoded by MHUN_RS15080 or MetaCyc_GH0L_2928_MONOMER.
- H2O + ATP + L-glutamine zwitterion + L-glutamyl-tRNA(Glu) ⇌ 2 H(+) + ADP + L-glutamate + Gln-tRNA(Gln) + phosphate in the intracellular. Glu-tRNA(Gln):L-glutamine amido-ligase(ADP-forming) (EC 6.3.5.7), encoded by gatE or gatD or gatB or gatA or gatC or MetaCyc_GH0L_89_MONOMER or MetaCyc_GH0L_90_MONOMER or MetaCyc_GH0L_1031_MONOMER or MetaCyc_GH0L_1033_MONOMER.
- H(+) + diphosphate(3-) + AMP + Gln-tRNA(Gln) ⇌ ATP + L-glutamine zwitterion + tRNA(Gln) in the intracellular. L-Glutamine:tRNA(Gln) ligase (AMP-forming) (EC 6.1.1.18), no gene assigned.
- H2O + ATP + L-glutamine zwitterion + L-aspartyl-tRNA(Asn) ⇌ 2 H(+) + ADP + L-glutamate + Asn-tRNA(Asn) + phosphate in the intracellular. Asp-tRNA(Asn):L-glutamine amido-ligase (ADP-forming) (EC 6.3.5.6), encoded by gatB or gatA or gatC or MetaCyc_GH0L_89_MONOMER or MetaCyc_GH0L_90_MONOMER or MetaCyc_GH0L_1033_MONOMER.
- H(+) + diphosphate(3-) + AMP + Asn-tRNA(Asn) ⇌ L-asparagine zwitterion + ATP + tRNA(Asn) in the intracellular. L-Asparagine:tRNA(Asn) ligase (AMP-forming) (EC 6.1.1.22), no gene assigned.
- ATP + L-aspartate(1-) + tRNA(Asn) ⇌ diphosphate(3-) + AMP + L-aspartyl-tRNA(Asn) in the intracellular. L-Aspartate:tRNAAsp ligase (AMP-forming) (EC 6.1.1.-, 6.1.1.23), encoded by MetaCyc_GH0L_2479_MONOMER.
- ATP + L-aspartate(1-) + tRNA(Asp) ⇌ diphosphate(3-) + AMP + L-aspartyl-tRNA(Asn) in the intracellular. L-Aspartate:tRNA(Asp) ligase (AMP-forming) (EC 6.1.1.12, 6.1.1.23), encoded by aspS or MetaCyc_GH0L_2479_MONOMER.
- H(+) + diphosphate(3-) + AMP + L-isoleucyl-tRNA(Ile) ⇌ L-isoleucine zwitterion + ATP + tRNA(Ile) in the intracellular. L-Isoleucine:tRNA(Ile) ligase (AMP-forming) (EC 6.1.1.5), encoded by ileS or MetaCyc_GH0L_617_MONOMER.
- H(+) + diphosphate(3-) + AMP + L-histidyl-tRNA(His) ⇌ L-histidine zwitterion + ATP + tRNA(His) in the intracellular. L-Histidine:tRNA(His) ligase (AMP-forming) (EC 6.1.1.21), encoded by hisS or MetaCyc_GH0L_2963_MONOMER.
- H(+) + diphosphate(3-) + AMP + L-phenylalanyl-tRNA(Phe) ⇌ ATP + tRNA(Phe) + L-phenylalanine in the intracellular. L-Phenylalanine:tRNA(Ala) ligase (AMP-forming) (EC 6.1.1.20), encoded by pheT or pheS or MetaCyc_GH0L_1750_MONOMER or MetaCyc_GH0L_1751_MONOMER.
- 2 H(+) + diphosphate(3-) + AMP + Arg-tRNA(Arg) ⇌ ATP + L-argininium(1+) + tRNA(Arg) in the intracellular. L-Arginine:tRNA(Arg) ligase (AMP-forming) (EC 6.1.1.19), encoded by argS or MetaCyc_GH0L_2878_MONOMER.
- H(+) + diphosphate(3-) + AMP + glycyl-tRNA(Gly) ⇌ glycine + ATP + tRNA(Gly) in the intracellular. glycine:tRNA(Gly) ligase (AMP-forming) (EC 6.1.1.14), encoded by glyS or MetaCyc_GH0L_1729_MONOMER.
- H(+) + diphosphate(3-) + AMP + L-seryl-tRNA(Ser) ⇌ ATP + L-serine + tRNA(Ser) in the intracellular. L-Serine:tRNA(Ser) ligase (AMP-forming) (EC 6.1.1.11), encoded by serS or MetaCyc_GH0L_2543_MONOMER.
- H(+) + ATP + L-serine + tRNA(Sec) ⇌ diphosphate(3-) + AMP + L-seryl-tRNA(Sec) in the intracellular. L-serine:tRNASec ligase (AMP-forming) (EC 6.1.1.11), encoded by serS or MetaCyc_GH0L_2543_MONOMER.
- H(+) + diphosphate(3-) + AMP + Met-tRNA(Met) ⇌ ATP + L-methionine zwitterion + tRNA(Met) in the intracellular. L-Methionine:tRNAMet ligase (AMP-forming) (EC 6.1.1.10), encoded by metG or MetaCyc_GH0L_2866_MONOMER.
- H(+) + diphosphate(3-) + AMP + L-valyl-tRNA(Val) ⇌ L-valine zwitterion + ATP + tRNA(Val) in the intracellular. L-Valine:tRNAVal ligase (AMP-forming) (EC 6.1.1.9), encoded by MHUN_RS13705 or MetaCyc_GH0L_2666_MONOMER.
- H(+) + diphosphate(3-) + AMP + Ala-tRNA(Ala) ⇌ ATP + L-alanine zwitterion + tRNA(Ala) in the intracellular. L-Alanine:tRNA(Ala) ligase (AMP-forming) (EC 6.1.1.7), encoded by alaS or MetaCyc_GH0L_44_MONOMER.
- H(+) + ATP + L-lysinium(1+) + MNXM95609 ⇌ diphosphate(3-) + AMP + L-lysyl-tRNA(Lys) in the intracellular. L-Lysine:tRNALys ligase (AMP-forming) (EC 6.1.1.6), encoded by lysS or MetaCyc_GH0L_2532_MONOMER.
- H(+) + diphosphate(3-) + AMP + Leu-tRNA(Leu) ⇌ L-leucine zwitterion + ATP + tRNA(Leu) in the intracellular. L-Leucine:tRNA(Leu) ligase (AMP-forming) (EC 6.1.1.4), encoded by leuS or MetaCyc_GH0L_2968_MONOMER.
- H(+) + diphosphate(3-) + AMP + L-threonyl-tRNA(Thr) ⇌ L-threonine zwitterion + ATP + tRNA(Thr) in the intracellular. L-Threonine:tRNA(Thr) ligase (AMP-forming) (EC 6.1.1.3), encoded by MHUN_RS05270 or MetaCyc_GH0L_1026_MONOMER.
- H(+) + diphosphate(3-) + AMP + L-tryptophyl-tRNA(Trp) ⇌ ATP + tRNA(Trp) + L-tryptophan zwitterion in the intracellular. L-Tryptophan -tRNA(Trp) ligase (AMP-forming) (EC 6.1.1.2), encoded by MHUN_RS09040 or MetaCyc_GH0L_1754_MONOMER.
- H(+) + diphosphate(3-) + AMP + L-tyrosyl-tRNA(Tyr) ⇌ ATP + L-tyrosine zwitterion + tRNA(Tyr) in the intracellular. L-Tyrosine:tRNA(Tyr) ligase (AMP-forming) (EC 6.1.1.1), encoded by MHUN_RS12830 or MetaCyc_GH0L_2496_MONOMER.
- H(+) + diphosphate(3-) + AMP + L-prolyl-tRNA(Pro) ⇌ L-proline + ATP + tRNA(Pro) in the intracellular. L-proline:tRNA(Pro) ligase (AMP-forming) (EC 6.1.1.15), encoded by proS or MetaCyc_GH0L_1160_MONOMER.
- ATP + O-phospho-L-serine + tRNA(Cys) ⇌ diphosphate(3-) + AMP + O-Phosphoseryl-tRNA(Cys) in the intracellular. O-phospho-L-serine:tRNA(Cys) ligase (AMP-forming) (EC 6.1.1.27), encoded by sepS.
- H(+) + ATP + tRNA(Gln) + L-glutamate ⇌ diphosphate(3-) + AMP + L-glutamyl-tRNA(Glu) in the intracellular. L-Glutamate:tRNA(Gln) ligase (AMP-forming) (EC 6.1.1.24), no gene assigned.